Galactose metabolism in Ligilactobacillus salivarius
Subsystem of Lactobacillus salivarius strain KLF007 (Tjmoutinho/Lactobacillus), a genome-scale metabolic model of Ligilactobacillus salivarius. It holds 13 reactions and 15 genes.
The model file names no subsystems; reactions are grouped by the subsystem or pathway that their identifiers have in BiGG, VMH, KEGG or MetaCyc, so a group may be only a fragment of its pathway.

- UDP-glucose ⇌ UDP-galactose in the cytosol. UDPglucose 4-epimerase (EC 5.1.3.2), encoded by 1624__SBML_DOT[SBML_DOT__peg_._1537 or 1624__SBML_DOT[SBML_DOT__peg_._1721 or 1624__SBML_DOT[SBML_DOT__peg_._435.
- UDP-galactose ⇌ UDP-D-galacto-1,4-furanose in the cytosol. UDP-D-galactopyranose furanomutase (EC 5.4.99.9), encoded by 1624__SBML_DOT[SBML_DOT__peg_._1580.
- UTP + D-Galactose 1-phosphate ⇌ PPi + UDP-galactose in the cytosol. UTP:alpha-D-galactose-1-phosphate uridylyltransferase (EC 2.7.7.10), encoded by 1624__SBML_DOT[SBML_DOT__peg_._1720 or 1624__SBML_DOT[SBML_DOT__peg_._1927.
- NAD + Galactitol 1-phosphate ⇌ NADH + H+ + D-Tagatose 6-phosphate in the cytosol. Galactitol-1-phosphate:NAD oxidoreductase (EC 1.1.1.-, 1.1.1.251), encoded by (1624__SBML_DOT[SBML_DOT__peg_._2038 or 1624__SBML_DOT[SBML_DOT__peg_._2039) or (1624__SBML_DOT[SBML_DOT__peg_._2038 or 1624__SBML_DOT[SBML_DOT__peg_._2039).
- UTP + D-Tagatose 6-phosphate ⇌ UDP + H+ + D-Tagatose 1,6-biphosphate in the cytosol. UTP:D-Tagatose 6-phosphate 1-phosphotransferase (EC 2.7.1.11), encoded by 1624__SBML_DOT[SBML_DOT__peg_._327 or 1624__SBML_DOT[SBML_DOT__peg_._658.
- CTP + D-Tagatose 6-phosphate ⇌ H+ + CDP + D-Tagatose 1,6-biphosphate in the cytosol. CTP:D-Tagatose 6-phosphate 1-phosphotransferase (EC 2.7.1.11), encoded by 1624__SBML_DOT[SBML_DOT__peg_._327 or 1624__SBML_DOT[SBML_DOT__peg_._658.
- ATP + D-Tagatose 6-phosphate ⇌ ADP + H+ + D-Tagatose 1,6-biphosphate in the cytosol. ATP:D-tagatose-6-phosphate 1-phosphotransferase (EC 2.7.1.11, 2.7.1.144, 2.7.1.56), encoded by 1624__SBML_DOT[SBML_DOT__peg_._2068 or 1624__SBML_DOT[SBML_DOT__peg_._1611 or (1624__SBML_DOT[SBML_DOT__peg_._327 or 1624__SBML_DOT[SBML_DOT__peg_._658) or 1624__SBML_DOT[SBML_DOT__peg_._1722.
- ITP + D-Tagatose 6-phosphate ⇌ H+ + IDP + D-Tagatose 1,6-biphosphate in the cytosol. ITP:D-Tagatose 6-phosphate 1-phosphotransferase (EC 2.7.1.11), encoded by 1624__SBML_DOT[SBML_DOT__peg_._327 or 1624__SBML_DOT[SBML_DOT__peg_._658.
- H2O + Stachyose → Galactose + Melitose in the cytosol. a-galactosidase (stachyose) (EC 3.2.1.22), encoded by 1624__SBML_DOT[SBML_DOT__peg_._1719 or 1624__SBML_DOT[SBML_DOT__peg_._459.
- H2O + Melibiose ⇌ D-Glucose + Galactose in the cytosol. melibiose galactohydrolase (EC 3.2.1.22), encoded by 1624__SBML_DOT[SBML_DOT__peg_._1719 or 1624__SBML_DOT[SBML_DOT__peg_._459.
- ATP + Galactose ⇌ ADP + H+ + D-Galactose 1-phosphate in the cytosol. ATP:D-galactose 1-phosphotransferase (EC 2.7.1.6), encoded by 1624__SBML_DOT[SBML_DOT__peg_._1722.
- H2O + Melitose → Sucrose + Galactose in the cytosol. Raffinose galactohydrolase (EC 3.2.1.22), encoded by 1624__SBML_DOT[SBML_DOT__peg_._1719 or 1624__SBML_DOT[SBML_DOT__peg_._459.
- H2O + Manninotriose → Galactose + Melibiose in the cytosol. rxn03838 (EC 3.2.1.22), encoded by 1624__SBML_DOT[SBML_DOT__peg_._1719 or 1624__SBML_DOT[SBML_DOT__peg_._459.